A KEGG organism pathway
Organism: Zunongwangia profunda (Prokaryotes > Bacteria > Bacteroidota > Zunongwangia)
Genes are placed on KEGG's reference pathway by orthology. The organism may not use every step.

[Reaction sequence 1]
1. Acetyl-[acyl-carrier protein] + Malonyl-[acyl-carrier protein] => Acetoacetyl-[acp]. Acetyl-[acyl-carrier protein] + Malonyl-[acyl-carrier protein] <=> Acetoacetyl-[acp] + CO2 + Acyl-carrier protein (R04355, EC 2.3.1.179, 2.3.1.41). Catalysed by 3-oxoacyl-[acyl-carrier-protein] synthase I: ZPR_2771; 3-oxoacyl-[acyl-carrier-protein] synthase II: ZPR_0279, ZPR_2768, ZPR_4500.
2. Acetoacetyl-[acp] => (3R)-3-Hydroxybutanoyl-[acyl-carrier protein]. (3R)-3-Hydroxybutanoyl-[acyl-carrier protein] + NADP+ <=> Acetoacetyl-[acp] + NADPH + H+ (R04533, EC 1.1.1.100). Catalysed by 3-oxoacyl-[acyl-carrier protein] reductase: ZPR_2378, ZPR_2616, ZPR_2775.
3. (3R)-3-Hydroxybutanoyl-[acyl-carrier protein] => But-2-enoyl-[acyl-carrier protein]. (3R)-3-Hydroxybutanoyl-[acyl-carrier protein] <=> But-2-enoyl-[acyl-carrier protein] + H2O (R04428, EC 4.2.1.59). Catalysed by 3-hydroxyacyl-[acyl-carrier-protein] dehydratase: ZPR_2764; UDP-3-O-[3-hydroxymyristoyl] N-acetylglucosamine deacetylase / 3-hydroxyacyl-[acyl-carrier-protein] dehydratase: ZPR_2365.
4. But-2-enoyl-[acyl-carrier protein] => Butyryl-[acp]. Butyryl-[acp] + NAD+ <=> But-2-enoyl-[acyl-carrier protein] + NADH + H+ (R04429, EC 1.3.1.9). Catalysed by enoyl-[acyl-carrier protein] reductase I: ZPR_3242; enoyl-[acyl-carrier protein] reductase II: ZPR_2920. Alternatively: Butyryl-[acp] + NADP+ <=> But-2-enoyl-[acyl-carrier protein] + NADPH + H+ (R04430, EC 1.3.1.10). Catalysed by enoyl-[acyl-carrier protein] reductase I: ZPR_3242.
5. Butyryl-[acp] + Malonyl-[acyl-carrier protein] => 3-Oxohexanoyl-[acp]. Butyryl-[acp] + Malonyl-[acyl-carrier protein] <=> 3-Oxohexanoyl-[acp] + CO2 + Acyl-carrier protein (R04952, EC 2.3.1.179, 2.3.1.41). Catalysed by 3-oxoacyl-[acyl-carrier-protein] synthase I: ZPR_2771; 3-oxoacyl-[acyl-carrier-protein] synthase II: ZPR_0279, ZPR_2768, ZPR_4500.
6. 3-Oxohexanoyl-[acp] => (3R)-3-Hydroxyhexanoyl-[acyl-carrier protein]. (3R)-3-Hydroxyhexanoyl-[acyl-carrier protein] + NADP+ <=> 3-Oxohexanoyl-[acp] + NADPH + H+ (R04953, EC 1.1.1.100). Catalysed by 3-oxoacyl-[acyl-carrier protein] reductase: ZPR_2378, ZPR_2616, ZPR_2775.
7. (3R)-3-Hydroxyhexanoyl-[acyl-carrier protein] => trans-Hex-2-enoyl-[acp]. (3R)-3-Hydroxyhexanoyl-[acyl-carrier protein] <=> trans-Hex-2-enoyl-[acp] + H2O (R04954, EC 4.2.1.59). Catalysed by 3-hydroxyacyl-[acyl-carrier-protein] dehydratase: ZPR_2764; UDP-3-O-[3-hydroxymyristoyl] N-acetylglucosamine deacetylase / 3-hydroxyacyl-[acyl-carrier-protein] dehydratase: ZPR_2365.
8. trans-Hex-2-enoyl-[acp] => Hexanoyl-[acp]. Hexanoyl-[acp] + NAD+ <=> trans-Hex-2-enoyl-[acp] + NADH + H+ (R04955, EC 1.3.1.9). Catalysed by enoyl-[acyl-carrier protein] reductase I: ZPR_3242; enoyl-[acyl-carrier protein] reductase II: ZPR_2920. Alternatively: Hexanoyl-[acp] + NADP+ <=> trans-Hex-2-enoyl-[acp] + NADPH + H+ (R04956, EC 1.3.1.10). Catalysed by enoyl-[acyl-carrier protein] reductase I: ZPR_3242.
9. Hexanoyl-[acp] + Malonyl-[acyl-carrier protein] => 3-Oxooctanoyl-[acp]. Hexanoyl-[acp] + Malonyl-[acyl-carrier protein] <=> 3-Oxooctanoyl-[acp] + CO2 + Acyl-carrier protein (R04957, EC 2.3.1.179, 2.3.1.41). Catalysed by 3-oxoacyl-[acyl-carrier-protein] synthase I: ZPR_2771; 3-oxoacyl-[acyl-carrier-protein] synthase II: ZPR_0279, ZPR_2768, ZPR_4500.
10. 3-Oxooctanoyl-[acp] => (3R)-3-Hydroxyoctanoyl-[acyl-carrier protein]. (3R)-3-Hydroxyoctanoyl-[acyl-carrier protein] + NADP+ <=> 3-Oxooctanoyl-[acp] + NADPH + H+ (R04536, EC 1.1.1.100). Catalysed by 3-oxoacyl-[acyl-carrier protein] reductase: ZPR_2378, ZPR_2616, ZPR_2775.
11. (3R)-3-Hydroxyoctanoyl-[acyl-carrier protein] => trans-Oct-2-enoyl-[acp]. (3R)-3-Hydroxyoctanoyl-[acyl-carrier protein] <=> trans-Oct-2-enoyl-[acp] + H2O (R04537, EC 4.2.1.59). Catalysed by 3-hydroxyacyl-[acyl-carrier-protein] dehydratase: ZPR_2764; UDP-3-O-[3-hydroxymyristoyl] N-acetylglucosamine deacetylase / 3-hydroxyacyl-[acyl-carrier-protein] dehydratase: ZPR_2365.
12. trans-Oct-2-enoyl-[acp] => Octanoyl-[acp]. Octanoyl-[acp] + NAD+ <=> trans-Oct-2-enoyl-[acp] + NADH + H+ (R04958, EC 1.3.1.9). Catalysed by enoyl-[acyl-carrier protein] reductase I: ZPR_3242; enoyl-[acyl-carrier protein] reductase II: ZPR_2920. Alternatively: Octanoyl-[acp] + NADP+ <=> trans-Oct-2-enoyl-[acp] + NADPH + H+ (R04959, EC 1.3.1.10). Catalysed by enoyl-[acyl-carrier protein] reductase I: ZPR_3242.
13. Octanoyl-[acp] + Malonyl-[acyl-carrier protein] => 3-Oxodecanoyl-[acp]. Octanoyl-[acp] + Malonyl-[acyl-carrier protein] <=> 3-Oxodecanoyl-[acp] + CO2 + Acyl-carrier protein (R04960, EC 2.3.1.179, 2.3.1.41). Catalysed by 3-oxoacyl-[acyl-carrier-protein] synthase I: ZPR_2771; 3-oxoacyl-[acyl-carrier-protein] synthase II: ZPR_0279, ZPR_2768, ZPR_4500.
14. 3-Oxodecanoyl-[acp] => (3R)-3-Hydroxydecanoyl-[acyl-carrier protein]. (3R)-3-Hydroxydecanoyl-[acyl-carrier protein] + NADP+ <=> 3-Oxodecanoyl-[acp] + NADPH (R04534, EC 1.1.1.100). Catalysed by 3-oxoacyl-[acyl-carrier protein] reductase: ZPR_2378, ZPR_2616, ZPR_2775.
15. (3R)-3-Hydroxydecanoyl-[acyl-carrier protein] => trans-Dec-2-enoyl-[acp]. (3R)-3-Hydroxydecanoyl-[acyl-carrier protein] <=> trans-Dec-2-enoyl-[acp] + H2O (R04535, EC 4.2.1.59). Catalysed by 3-hydroxyacyl-[acyl-carrier-protein] dehydratase: ZPR_2764; UDP-3-O-[3-hydroxymyristoyl] N-acetylglucosamine deacetylase / 3-hydroxyacyl-[acyl-carrier-protein] dehydratase: ZPR_2365.
16. trans-Dec-2-enoyl-[acp] => Decanoyl-[acp]. Decanoyl-[acp] + NAD+ <=> trans-Dec-2-enoyl-[acp] + NADH + H+ (R04961, EC 1.3.1.9). Catalysed by enoyl-[acyl-carrier protein] reductase I: ZPR_3242; enoyl-[acyl-carrier protein] reductase II: ZPR_2920. Alternatively: Decanoyl-[acp] + NADP+ <=> trans-Dec-2-enoyl-[acp] + NADPH + H+ (R04962, EC 1.3.1.10). Catalysed by enoyl-[acyl-carrier protein] reductase I: ZPR_3242.
17. Decanoyl-[acp] + Malonyl-[acyl-carrier protein] => 3-Oxododecanoyl-[acp]. Decanoyl-[acp] + Malonyl-[acyl-carrier protein] <=> 3-Oxododecanoyl-[acp] + CO2 + Acyl-carrier protein (R04963, EC 2.3.1.179, 2.3.1.41). Catalysed by 3-oxoacyl-[acyl-carrier-protein] synthase I: ZPR_2771; 3-oxoacyl-[acyl-carrier-protein] synthase II: ZPR_0279, ZPR_2768, ZPR_4500.
18. 3-Oxododecanoyl-[acp] => (3R)-3-Hydroxydodecanoyl-[acyl-carrier protein]. (3R)-3-Hydroxydodecanoyl-[acyl-carrier protein] + NADP+ <=> 3-Oxododecanoyl-[acp] + NADPH + H+ (R04964, EC 1.1.1.100). Catalysed by 3-oxoacyl-[acyl-carrier protein] reductase: ZPR_2378, ZPR_2616, ZPR_2775.
19. (3R)-3-Hydroxydodecanoyl-[acyl-carrier protein] => trans-Dodec-2-enoyl-[acp]. (3R)-3-Hydroxydodecanoyl-[acyl-carrier protein] <=> trans-Dodec-2-enoyl-[acp] + H2O (R04965, EC 4.2.1.59). Catalysed by 3-hydroxyacyl-[acyl-carrier-protein] dehydratase: ZPR_2764; UDP-3-O-[3-hydroxymyristoyl] N-acetylglucosamine deacetylase / 3-hydroxyacyl-[acyl-carrier-protein] dehydratase: ZPR_2365.
20. trans-Dodec-2-enoyl-[acp] => Dodecanoyl-[acyl-carrier protein]. Dodecanoyl-[acyl-carrier protein] + NAD+ <=> trans-Dodec-2-enoyl-[acp] + NADH + H+ (R04724, EC 1.3.1.9). Catalysed by enoyl-[acyl-carrier protein] reductase I: ZPR_3242; enoyl-[acyl-carrier protein] reductase II: ZPR_2920. Alternatively: Dodecanoyl-[acyl-carrier protein] + NADP+ <=> trans-Dodec-2-enoyl-[acp] + NADPH + H+ (R04725, EC 1.3.1.10). Catalysed by enoyl-[acyl-carrier protein] reductase I: ZPR_3242.
21. Dodecanoyl-[acyl-carrier protein] + Malonyl-[acyl-carrier protein] => 3-Oxotetradecanoyl-[acp]. Dodecanoyl-[acyl-carrier protein] + Malonyl-[acyl-carrier protein] <=> 3-Oxotetradecanoyl-[acp] + CO2 + Acyl-carrier protein (R04726, EC 2.3.1.179, 2.3.1.41). Catalysed by 3-oxoacyl-[acyl-carrier-protein] synthase I: ZPR_2771; 3-oxoacyl-[acyl-carrier-protein] synthase II: ZPR_0279, ZPR_2768, ZPR_4500.
22. 3-Oxotetradecanoyl-[acp] => (3R)-3-Hydroxytetradecanoyl-[acyl-carrier protein]. (3R)-3-Hydroxytetradecanoyl-[acyl-carrier protein] + NADP+ <=> 3-Oxotetradecanoyl-[acp] + NADPH + H+ (R04566, EC 1.1.1.100). Catalysed by 3-oxoacyl-[acyl-carrier protein] reductase: ZPR_2378, ZPR_2616, ZPR_2775.
23. (3R)-3-Hydroxytetradecanoyl-[acyl-carrier protein] => trans-Tetradec-2-enoyl-[acp]. (3R)-3-Hydroxytetradecanoyl-[acyl-carrier protein] <=> trans-Tetradec-2-enoyl-[acp] + H2O (R04568, EC 4.2.1.59). Catalysed by 3-hydroxyacyl-[acyl-carrier-protein] dehydratase: ZPR_2764; UDP-3-O-[3-hydroxymyristoyl] N-acetylglucosamine deacetylase / 3-hydroxyacyl-[acyl-carrier-protein] dehydratase: ZPR_2365.
24. trans-Tetradec-2-enoyl-[acp] => Tetradecanoyl-[acp]. Tetradecanoyl-[acp] + NAD+ <=> trans-Tetradec-2-enoyl-[acp] + NADH + H+ (R04966, EC 1.3.1.9). Catalysed by enoyl-[acyl-carrier protein] reductase I: ZPR_3242; enoyl-[acyl-carrier protein] reductase II: ZPR_2920. Alternatively: Tetradecanoyl-[acp] + NADP+ <=> trans-Tetradec-2-enoyl-[acp] + NADPH + H+ (R04967, EC 1.3.1.10). Catalysed by enoyl-[acyl-carrier protein] reductase I: ZPR_3242.
25. Tetradecanoyl-[acp] + Malonyl-[acyl-carrier protein] => 3-Oxohexadecanoyl-[acp]. Tetradecanoyl-[acp] + Malonyl-[acyl-carrier protein] <=> 3-Oxohexadecanoyl-[acp] + CO2 + Acyl-carrier protein (R04968, EC 2.3.1.179, 2.3.1.41). Catalysed by 3-oxoacyl-[acyl-carrier-protein] synthase I: ZPR_2771; 3-oxoacyl-[acyl-carrier-protein] synthase II: ZPR_0279, ZPR_2768, ZPR_4500.
26. 3-Oxohexadecanoyl-[acp] => (3R)-3-Hydroxypalmitoyl-[acyl-carrier protein]. (3R)-3-Hydroxypalmitoyl-[acyl-carrier protein] + NADP+ <=> 3-Oxohexadecanoyl-[acp] + NADPH + H+ (R04543, EC 1.1.1.100). Catalysed by 3-oxoacyl-[acyl-carrier protein] reductase: ZPR_2378, ZPR_2616, ZPR_2775.
27. (3R)-3-Hydroxypalmitoyl-[acyl-carrier protein] => trans-Hexadec-2-enoyl-[acp]. (3R)-3-Hydroxypalmitoyl-[acyl-carrier protein] <=> trans-Hexadec-2-enoyl-[acp] + H2O (R04544, EC 4.2.1.59). Catalysed by 3-hydroxyacyl-[acyl-carrier-protein] dehydratase: ZPR_2764; UDP-3-O-[3-hydroxymyristoyl] N-acetylglucosamine deacetylase / 3-hydroxyacyl-[acyl-carrier-protein] dehydratase: ZPR_2365.
28. trans-Hexadec-2-enoyl-[acp] => Hexadecanoyl-[acp]. Hexadecanoyl-[acp] + NAD+ <=> trans-Hexadec-2-enoyl-[acp] + NADH + H+ (R04969, EC 1.3.1.9). Catalysed by enoyl-[acyl-carrier protein] reductase I: ZPR_3242; enoyl-[acyl-carrier protein] reductase II: ZPR_2920. Alternatively: Hexadecanoyl-[acp] + NADP+ <=> trans-Hexadec-2-enoyl-[acp] + NADPH + H+ (R04970, EC 1.3.1.10). Catalysed by enoyl-[acyl-carrier protein] reductase I: ZPR_3242.

[Reaction sequence 2 (genes listed for only part of it)]
1. Acetyl-CoA => Malonyl-CoA. ATP + Acetyl-CoA + HCO3- <=> ADP + Orthophosphate + Malonyl-CoA (R00742, EC 6.4.1.2). Catalysed by acetyl-CoA carboxylase, biotin carboxylase subunit: ZPR_4620; acetyl-CoA carboxylase carboxyl transferase subunit alpha: ZPR_0896; acetyl-CoA carboxylase carboxyl transferase subunit beta: ZPR_0931; acetyl-CoA carboxylase biotin carboxyl carrier protein: ZPR_4621.
2. Malonyl-CoA => Malonyl-[acyl-carrier protein]. Malonyl-CoA + Acyl-carrier protein <=> CoA + Malonyl-[acyl-carrier protein] (R01626, EC 2.3.1.39). Catalysed by [acyl-carrier-protein] S-malonyltransferase: ZPR_3677.
3. From the substrate of step 1: Acetyl-CoA => Acetyl-[acyl-carrier protein]. Reaction R01624. No gene is listed for this step.
4. Acetyl-[acyl-carrier protein] + Malonyl-[acyl-carrier protein] => Acetoacetyl-[acp]. Reaction R04355 (ZPR_2771, ZPR_0279, ZPR_2768, ZPR_4500), as in step 1 of reaction sequence 1.
  Alternative to steps 3-4: Acetyl-CoA + Malonyl-[acyl-carrier protein] => Acetoacetyl-[acp]. Acetyl-CoA + Malonyl-[acyl-carrier protein] <=> Acetoacetyl-[acp] + CoA + CO2 (R10707, EC 2.3.1.180). Catalysed by 3-oxoacyl-[acyl-carrier-protein] synthase III: ZPR_1195, ZPR_3911, ZPR_4622.

[Further reactions]
  (S)-3-Hydroxyhexadecanoyl-CoA <=> 3-Oxopalmitoyl-CoA. (S)-3-Hydroxyhexadecanoyl-CoA + NAD+ <=> 3-Oxopalmitoyl-CoA + NADH + H+ (R04737, EC 1.1.1.35). Catalysed by 3-hydroxyacyl-CoA dehydrogenase: ZPR_2469.
  3-Oxopalmitoyl-CoA <=> Tetradecanoyl-CoA + Acetyl-CoA. Tetradecanoyl-CoA + Acetyl-CoA <=> CoA + 3-Oxopalmitoyl-CoA (R03991, EC 2.3.1.16). Catalysed by acetyl-CoA acyltransferase: ZPR_2468.
  (S)-3-Hydroxytetradecanoyl-CoA <=> 3-Oxotetradecanoyl-CoA. (S)-3-Hydroxytetradecanoyl-CoA + NAD+ <=> 3-Oxotetradecanoyl-CoA + NADH (R04739, EC 1.1.1.35). Catalysed by 3-hydroxyacyl-CoA dehydrogenase: ZPR_2469.
  3-Oxotetradecanoyl-CoA <=> Lauroyl-CoA + Acetyl-CoA. Lauroyl-CoA + Acetyl-CoA <=> CoA + 3-Oxotetradecanoyl-CoA (R03858, EC 2.3.1.16). Catalysed by acetyl-CoA acyltransferase: ZPR_2468.
  (S)-3-Hydroxydodecanoyl-CoA <=> 3-Oxododecanoyl-CoA. (S)-3-Hydroxydodecanoyl-CoA + NAD+ <=> 3-Oxododecanoyl-CoA + NADH + H+ (R04741, EC 1.1.1.35). Catalysed by 3-hydroxyacyl-CoA dehydrogenase: ZPR_2469.
  3-Oxododecanoyl-CoA <=> Decanoyl-CoA + Acetyl-CoA. Decanoyl-CoA + Acetyl-CoA <=> CoA + 3-Oxododecanoyl-CoA (R04742, EC 2.3.1.16). Catalysed by acetyl-CoA acyltransferase: ZPR_2468.
  (S)-Hydroxydecanoyl-CoA <=> 3-Oxodecanoyl-CoA. (S)-Hydroxydecanoyl-CoA + NAD+ <=> 3-Oxodecanoyl-CoA + NADH + H+ (R04743, EC 1.1.1.35). Catalysed by 3-hydroxyacyl-CoA dehydrogenase: ZPR_2469.
  3-Oxodecanoyl-CoA <=> Octanoyl-CoA + Acetyl-CoA. Octanoyl-CoA + Acetyl-CoA <=> CoA + 3-Oxodecanoyl-CoA (R03778, EC 2.3.1.16). Catalysed by acetyl-CoA acyltransferase: ZPR_2468.
  (S)-3-Hydroxyoctanoyl-CoA <=> 3-Oxooctanoyl-CoA. (S)-3-Hydroxyoctanoyl-CoA + NAD+ <=> 3-Oxooctanoyl-CoA + NADH + H+ (R04745, EC 1.1.1.35). Catalysed by 3-hydroxyacyl-CoA dehydrogenase: ZPR_2469.
  3-Oxooctanoyl-CoA <=> Hexanoyl-CoA + Acetyl-CoA. Hexanoyl-CoA + Acetyl-CoA <=> CoA + 3-Oxooctanoyl-CoA (R04747, EC 2.3.1.16). Catalysed by acetyl-CoA acyltransferase: ZPR_2468.
  (S)-Hydroxyhexanoyl-CoA <=> 3-Oxohexanoyl-CoA. (S)-Hydroxyhexanoyl-CoA + NAD+ <=> 3-Oxohexanoyl-CoA + NADH + H+ (R04748, EC 1.1.1.35). Catalysed by 3-hydroxyacyl-CoA dehydrogenase: ZPR_2469.
  3-Oxohexanoyl-CoA <=> Butanoyl-CoA + Acetyl-CoA. Acetyl-CoA + Butanoyl-CoA <=> CoA + 3-Oxohexanoyl-CoA (R01177, EC 2.3.1.16, 2.3.1.9). Catalysed by acetyl-CoA C-acetyltransferase: ZPR_2596; acetyl-CoA acyltransferase: ZPR_2468.
  (S)-3-Hydroxybutanoyl-CoA <=> Acetoacetyl-CoA. (S)-3-Hydroxybutanoyl-CoA + NAD+ <=> Acetoacetyl-CoA + NADH + H+ (R01975, EC 1.1.1.35). Catalysed by 3-hydroxyacyl-CoA dehydrogenase: ZPR_2469.
  Acetoacetyl-CoA <=> Acetyl-CoA. 2 Acetyl-CoA <=> CoA + Acetoacetyl-CoA (R00238, EC 2.3.1.16, 2.3.1.9). Catalysed by acetyl-CoA C-acetyltransferase: ZPR_2596; acetyl-CoA acyltransferase: ZPR_2468.
  Hexadecanoic acid => Palmitoyl-CoA. ATP + Hexadecanoic acid + CoA <=> AMP + Palmitoyl-CoA + Diphosphate (R01280, EC 6.2.1.3). Catalysed by long-chain-fatty-acid---CoA ligase: ZPR_2471.
  Hexadecanoyl-[acp] => 3-Oxostearoyl-[acp]. Hexadecanoyl-[acp] + Malonyl-[acyl-carrier protein] <=> 3-Oxostearoyl-[acp] + Acyl-carrier protein + CO2 (R07762, EC 2.3.1.179, 2.3.1.41). Catalysed by 3-oxoacyl-[acyl-carrier-protein] synthase I: ZPR_2771; 3-oxoacyl-[acyl-carrier-protein] synthase II: ZPR_0279, ZPR_2768, ZPR_4500.
  3-Oxostearoyl-[acp] => (3R)-3-Hydroxyoctadecanoyl-[acyl-carrier protein]. 3-Oxostearoyl-[acp] + NADPH + H+ <=> (3R)-3-Hydroxyoctadecanoyl-[acyl-carrier protein] + NADP+ (R07763, EC 1.1.1.100). Catalysed by 3-oxoacyl-[acyl-carrier protein] reductase: ZPR_2378, ZPR_2616, ZPR_2775.
  (3R)-3-Hydroxyoctadecanoyl-[acyl-carrier protein] => (2E)-Octadecenoyl-[acp]. (3R)-3-Hydroxyoctadecanoyl-[acyl-carrier protein] <=> (2E)-Octadecenoyl-[acp] + H2O (R07764, EC 2.3.1.-, 4.2.1.-). Catalysed by 3-hydroxyacyl-[acyl-carrier-protein] dehydratase: ZPR_2764.
  (2E)-Octadecenoyl-[acp] => Octadecanoyl-[acyl-carrier protein]. (2E)-Octadecenoyl-[acp] + NADH + H+ <=> Octadecanoyl-[acyl-carrier protein] + NAD+ (R07765, EC 1.3.1.9). Catalysed by enoyl-[acyl-carrier protein] reductase I: ZPR_3242; enoyl-[acyl-carrier protein] reductase II: ZPR_2920.
  Links Octadecanoyl-[acyl-carrier protein] and Oleoyl-[acyl-carrier protein]. Octadecanoyl-[acyl-carrier protein] + 2 Reduced ferredoxin + Oxygen + 2 H+ <=> Oleoyl-[acyl-carrier protein] + 2 Oxidized ferredoxin + 2 H2O (R03370, EC 1.14.19.2). Catalysed by acyl-[acyl-carrier protein] desaturase: ZPR_0309.

This pathway is Fatty acid metabolism - Zunongwangia profunda.
KEGG pathway zpr01212
Class: Pathway map

[Modules complete in this genome]
  beta-Oxidation, acyl-CoA synthesis (M00086)
  Fatty acid biosynthesis, initiation (M00082)
  Fatty acid biosynthesis, elongation (M00083)
